Genome-scale model of Yarrowia lipolytica W29 (yhong075-sketch/iyali26_gem): Ubiquinone and other terpenoid-quinone biosynthesis
Organism: Yarrowia lipolytica
9 reactions and 5 genes.

1. nonaprenyl 4-hydroxybenzoate hydroxylase (R39)
   nonaprenyl 4-hydroxybenzoate + 0.5 oxygen → 3-nonaprenyl-4,5-dihydroxybenzoate + H+_p+1  (cytoplasm)

2. 4-hydroxybenzoate formation (R52), EC 3.1.2.23
   H2O + 4-hydroxybenzoyl-CoA + 4 H+_p+1 → CoA + 4-hydroxybenzoate  (mitochondria)

3. 4-hydroxybenzoate nonaprenyltransferase (R407), EC 2.5.1.39
   4-hydroxybenzoate + nonaprenyl diphosphate → diphosphate + nonaprenyl 4-hydroxybenzoate  (mitochondria)
   Genes: YALI1_F08349g

4. SAM:3-nonaprenyl-4,5-dihydroxybenzoate O-methyltransferase (R715), EC 2.1.1.114
   S-adenosyl-L-methionine + 3-nonaprenyl-4,5-dihydroxybenzoate → S-adenosyl-L-homocysteine + 3-nonaprenyl-4-hydroxy-5-methoxybenzoate  (mitochondria)
   Genes: YALI1_B20835g

5. 3-nonaprenyl-4-hydroxy-5-methoxybenzoate decarboxylase (R40)
   H+_p+1 + 3-nonaprenyl-4-hydroxy-5-methoxybenzoate → CO2 + 2-methoxy-6-(all-trans-nonaprenyl)phenol  (mitochondria)
   Genes: COBRAProtein29

6. 2-methoxy-6-(all-trans-nonaprenyl)phenol monooxygenase (R19)
   2-methoxy-6-(all-trans-nonaprenyl)phenol + oxygen → H2O + 2-nonaprenyl-6-methoxy-1,4-benzoquinone  (mitochondria)

7. 2-nonaprenyl-6-methoxy-1,4-benzoquinone methyltransferase (R18), EC 2.1.1.201
   2-nonaprenyl-6-methoxy-1,4-benzoquinone + S-adenosyl-L-methionine → 2-nonaprenyl-3-methyl-6-methoxy-1,4-benzoquinone + S-adenosyl-L-homocysteine  (mitochondria)
   Genes: YALI1_C25352g

8. 2-nonaprenyl-3-methyl-6-methoxy-1,4-benzoquinone hydroxylase (R695), EC 1.14.13.253
   NADH + 2-nonaprenyl-3-methyl-6-methoxy-1,4-benzoquinone + oxygen → H2O + NAD + 3-demethylubiquinone-9  (mitochondria)
   Genes: YALI1_E18269g

9. 3-demethylubiquinone-9 3-O-methyltransferase (R385), EC 2.1.1.64
   S-adenosyl-L-methionine + 3-demethylubiquinone-9 → ubiquinone-9 + S-adenosyl-L-homocysteine  (mitochondria)
   Genes: YALI1_B20835g